AGORA2 Campylobacter coli LMG 9860: Reactions with no subsystem
Organism: Campylobacter coli LMG 9860
17 reactions and 8 genes.

1. ATP synthase (four protons for one ATP), periplasmatic
   ADP [cytosol] + 4 H+ [periplasm] + phosphate [cytosol] → ATP [cytosol] + H2O [cytosol] + 3 H+ [cytosol]

2. cytochrome oxidase bd (ubiquinol-8: 2 protons), periplasmatic
   2 H+ [cytosol] + 0.5 O2 [cytosol] + Ubiquinol-8 [cytosol] → H2O [cytosol] + 2 H+ [periplasm] + Ubiquinone-8 [cytosol]

3. flavin reductase (NAD), EC 1.5.1.36, 1.5.1.41
   H+ + NADH + Riboflavin → NAD+ + Reduced riboflavin  (cytosol)
   Genes: CCO88_RS03055
   MetaNetX MNXR82867

4. hydrogenase (ubiquinone-8: 2 protons), periplasmatic
   Hydrogen [cytosol] + 2 H+ [cytosol] + Ubiquinone-8 [cytosol] → 2 H+ [periplasm] + Ubiquinol-8 [cytosol]

5. Hydrogenase (Demethylmenaquinone-8: 2 protons), EC 1.12.99.6
   2-Demethylmenaquinone 8 + Hydrogen → 2-Demethylmenaquinol 8  (cytosol)
   Genes: unknown gene and CCO88_RS00110
   MetaNetX MNXR69268

6. NADH dehydrogenase (ubiquinone-8 & 3.5 protons), periplasmatic
   4.5 H+ [cytosol] + NADH [cytosol] + Ubiquinone-8 [cytosol] → 3.5 H+ [periplasm] + NAD+ [cytosol] + Ubiquinol-8 [cytosol]

7. Respiratory nitrate reductase, periplasmic (Ubiquinol), periplasmatic
   Nitrate [periplasm] + Ubiquinol-8 [cytosol] → H2O [periplasm] + Nitrite [periplasm] + Ubiquinone-8 [cytosol]

8. Ammonia-forming cytochrome c nitrite reductase, periplasmic (Menaquinol), periplasmatic
   2 H+ [periplasm] + 3 Menaquinol 8 [cytosol] + Nitrite [periplasm] → 2 H2O [periplasm] + 3 Menaquinone 8 [cytosol] + Ammonium [periplasm]

9. Hydrogenase (menaquinone8: 2 protons), periplasmatic
   Hydrogen [cytosol] + 2 H+ [cytosol] + Menaquinone 8 [cytosol] → 2 H+ [periplasm] + Menaquinol 8 [cytosol]

10. Cytochrome oxidase, proton pump (Menaquinol), periplasmatic
   4 H+ [cytosol] + Menaquinol 8 [cytosol] + 0.5 O2 [cytosol] → H2O [cytosol] + 4 H+ [periplasm] + Menaquinone 8 [cytosol]

11. bio1
   0.0030965 10-Formyltetrahydrofolate + 0.0030965 2-Demethylmenaquinone 8 + 0.0030965 5-Methyltetrahydrofolate + 0.0030965 acyl carrier protein + 0.025011 Peptidoglycan polymer (n subunits) + 0.0030965 Adenosylcobalamin + 0.42793 L-alanine + 0.0030965 S-Adenosyl-L-methionine + 0.2467 L-arginine + 0.20083 L-asparagine + 0.20083 L-aspartate + 40.1102 ATP + 0.0030965 calcium(2+) + 0.0030965 Chloride + 0.010648 cardiolipin (tetraoctadecanoyl, n-C18:0) + 0.010648 cardiolipin (14-methyl-hexadecanoyl, anteiso-C17) + 0.010648 cardiolipin (15-methyl-hexadecanoyl, iso-C17) + 0.0030965 CoA + 0.0030965 Co2+ + 0.025011 core oligosaccharide lipid A + 0.084104 CTP + 0.0030965 Cu2+ + 0.076147 L-cysteine + 0.022113 dATP + 0.0099348 dCTP + 0.0099348 dGTP + DNA replication + 0.02504 dTDP-L-rhamnose + 0.022113 dTTP + 0.0030965 FAD + 0.0030965 Fe2+ + 0.0030965 Fe3+ + 0.21909 L-glutamine + 0.21909 L-glutamate + 0.50987 Glycine + 0.0030965 Reduced glutathione + 0.13541 GTP + 35.5403 H2O + 0.079264 L-histidine + 0.2418 L-isoleucine + 0.0030965 potassium + 0.02504 KDO(2)-lipid IV(A) with laurate + 0.37539 L-leucine + 0.28544 L-lysine + 0.1278 L-methionine + 0.0030965 magnesium + 0.0030965 Mn2+ + 0.0030965 Menaquinone 8 + 0.0030965 NAD+ + 0.0030965 NADP+ + 0.010648 phosphatidylethanolamine (dioctadecanoyl, n-C18:0) + 0.010648 Phosphatidylethanolamine (14-methyl-hexadecanoyl, anteiso-C17) + 0.010648 Phosphatidylethanolamine (15-methyl-hexadecanoyl, iso-C17) + 0.010648 Phosphatidylglycerol (dioctadecanoyl, n-C18:0) + 0.010648 Phosphatidylglycerol (14-methyl-hexadecanoyl, anteiso-C17) + 0.010648 Phosphatidylglycerol (15-methyl-hexadecanoyl, iso-C17) + 0.15452 L-phenylalanine + 0.0030965 Protoheme + 0.18435 L-proline + Protein biosynthesis + 0.0030965 Putrescine + 0.0030965 Pyridoxal 5-phosphate + 0.0030965 Ubiquinone-8 + 0.0030965 Riboflavin + RNA transcription + 0.17946 L-serine + 0.0030965 Siroheme + 0.0030965 sulfate + 0.0030965 Spermidine + 0.0030965 5,6,7,8-Tetrahydrofolate + 0.0030965 Thiamine diphosphate + 0.21107 L-threonine + 0.047202 L-tryptophan + 0.12068 L-tyrosine + 0.025011 Undecaprenyl diphosphate + 0.090832 UTP + 0.35223 L-valine + 0.0030965 Zinc → 0.025011 Peptidoglycan polymer (n-1 subunits) + 40 ADP + 0.0030965 apoprotein + Produced biomass + 0.0030965 Cobinamide + 0.0030965 5,6-Dimethylbenzimidazole + 40 H+ + 39.9969 phosphate + 0.48461 Diphosphate  (cytosol)

12. cytochrome oxidase bd (menaquinol-8: 2 protons), periplasmatic
   2 H+ [cytosol] + Menaquinol 8 [cytosol] + 0.5 O2 [cytosol] → H2O [cytosol] + 2 H+ [periplasm] + Menaquinone 8 [cytosol]

13. Respiratory nitrate reductase, periplasmic (Menaquinol), periplasmatic
   Menaquinol 8 [cytosol] + Nitrate [periplasm] → H2O [periplasm] + Menaquinone 8 [cytosol] + Nitrite [periplasm]

14. Ammonia-forming cytochrome c nitrite reductase, periplasmic (Ubiquinol), periplasmatic
   2 H+ [periplasm] + Nitrite [periplasm] + 3 Ubiquinol-8 [cytosol] → 2 H2O [periplasm] + Ammonium [periplasm] + 3 Ubiquinone-8 [cytosol]

15. sn-glycerol 3-phosphate:quinone oxidoreductase
   Glycerol 3-phosphate + Chinone ⇌ Dihydroxyacetone phosphate + Hydroquinone  (cytosol)
   Genes: WP_002784382.1

16. cytochrome-c oxidase (2 protons), EC 1.9.3.1
   2 Ferrocytochrome C + 2 H+ + 0.5 O2 → 2 Ferricytochrome c + H2O  (cytosol)
   Genes: CCO88_RS05165 or CCO88_RS05170 or CCO88_RS05175 or CCO88_RS05180
   MetaNetX MNXR68605

17. Cytochrome c nitrite reductase, EC 1.7.2.2
   6 Ferricytochrome c + 2 H2O + Ammonium ⇌ 6 Ferrocytochrome C + 8 H+ + Nitrite  (cytosol)
   Genes: CCO88_RS00300
   MetaNetX MNXR93873

Genes: CCO88_RS05165, CCO88_RS05170, CCO88_RS05175, CCO88_RS05180, CCO88_RS03055, CCO88_RS00110, CCO88_RS00300, WP_002784382.1